# Purine metabolism - Rickettsia prowazekii RpGvF24
KEGG pathway rpv00230
Organism: Rickettsia prowazekii RpGvF24 (Prokaryotes > Bacteria > Alphaproteobacteria > Rickettsia)
Genes are placed on KEGG's reference pathway by orthology. The organism may not use every step.
Class: Metabolism > Nucleotide metabolism

Deoxyribonucleotide biosynthesis, ADP/GDP/CDP/UDP => dATP/dGTP/dCTP/dUTP (module M00053, complete in this genome):
(1) ADP => dADP. dADP + Thioredoxin disulfide + H2O <=> Thioredoxin + ADP (R02017, EC 1.17.4.1). Catalysed by ribonucleoside-diphosphate reductase alpha chain: MA7_02465; ribonucleoside-diphosphate reductase beta chain: nrdF (MA7_02460).
(2) dADP <=> dATP. ATP + dADP <=> ADP + dATP (R01137, EC 2.7.4.6). Catalysed by nucleoside-diphosphate kinase: ndk (MA7_00265).
(3) New starting compound: GDP => dGDP. dGDP + Thioredoxin disulfide + H2O <=> GDP + Thioredoxin (R02019, EC 1.17.4.1). Catalysed by ribonucleoside-diphosphate reductase alpha chain: MA7_02465; ribonucleoside-diphosphate reductase beta chain: nrdF.
(4) dGDP <=> dGTP. ATP + dGDP <=> ADP + dGTP (R01857, EC 2.7.4.6). Catalysed by nucleoside-diphosphate kinase: ndk.
(5) New starting compound: CDP => dCDP. dCDP + Thioredoxin disulfide + H2O <=> Thioredoxin + CDP (R02024, EC 1.17.4.1). Catalysed by ribonucleoside-diphosphate reductase alpha chain: MA7_02465; ribonucleoside-diphosphate reductase beta chain: nrdF.
(6) dCDP => dCTP. ATP + dCDP <=> ADP + dCTP (R02326, EC 2.7.4.6). Catalysed by nucleoside-diphosphate kinase: ndk.
(7) New starting compound: UDP => dUDP. dUDP + Thioredoxin disulfide + H2O <=> Thioredoxin + UDP (R02018, EC 1.17.4.1). Catalysed by ribonucleoside-diphosphate reductase alpha chain: MA7_02465; ribonucleoside-diphosphate reductase beta chain: nrdF.
(8) dUDP => dUTP. ATP + dUDP <=> ADP + dUTP (R02331, EC 2.7.4.6). Catalysed by nucleoside-diphosphate kinase: ndk.

Adenine ribonucleotide biosynthesis, IMP => ADP,ATP (module M00049, partly present):
(1) IMP => N6-(1,2-Dicarboxyethyl)-AMP. Reaction R01135. No gene is listed for this step.
(2) N6-(1,2-Dicarboxyethyl)-AMP => AMP. Reaction R01083. No gene is listed for this step.
(3) AMP <=> ADP. ATP + AMP <=> 2 ADP (R00127, EC 2.7.4.3). Catalysed by adenylate kinase: adk (MA7_03060).
(4) ADP <=> ATP. ATP + NDP <=> ADP + Nucleoside triphosphate (R00331, EC 2.7.4.6). Catalysed by nucleoside-diphosphate kinase: ndk.

Guanine ribonucleotide biosynthesis, IMP => GDP,GTP (module M00050, partly present):
(1) IMP => Xanthosine 5'-phosphate. Reaction R01130. No gene is listed for this step.
(2) Xanthosine 5'-phosphate => GMP. Reaction R01230 or R01231. No gene is listed for this step.
(3) GMP <=> GDP. ATP + GMP <=> ADP + GDP (R00332, EC 2.7.4.8). Catalysed by guanylate kinase: gmk (MA7_03705).
(4) GDP <=> GTP. ATP + GDP <=> ADP + GTP (R00330, EC 2.7.4.6). Catalysed by nucleoside-diphosphate kinase: ndk.

Further reactions:
- 1-(5-Phospho-D-ribosyl)-5-amino-4-imidazolecarboxylate <=> 1-(5'-Phosphoribosyl)-5-amino-4-(N-succinocarboxamide)-imidazole. ATP + 1-(5-Phospho-D-ribosyl)-5-amino-4-imidazolecarboxylate + L-Aspartate <=> ADP + Orthophosphate + 1-(5'-Phosphoribosyl)-5-amino-4-(N-succinocarboxamide)-imidazole (R04591, EC 6.3.2.6). Catalysed by phosphoribosylaminoimidazole-succinocarboxamide synthase: MA7_01070.
- Adenosine => Inosine. Adenosine + H2O <=> Inosine + Ammonia (R01560, EC 3.5.4.4). Catalysed by purine-nucleoside/S-methyl-5'-thioadenosine phosphorylase / adenosine deaminase: MA7_02380.
- Inosine <=> Hypoxanthine. Inosine + Orthophosphate <=> Hypoxanthine + alpha-D-Ribose 1-phosphate (R01863, EC 2.4.2.1). Catalysed by purine-nucleoside/S-methyl-5'-thioadenosine phosphorylase / adenosine deaminase: MA7_02380.
- Guanosine <=> Guanine. Guanosine + Orthophosphate <=> Guanine + alpha-D-Ribose 1-phosphate (R02147, EC 2.4.2.1). Catalysed by purine-nucleoside/S-methyl-5'-thioadenosine phosphorylase / adenosine deaminase: MA7_02380.
- dAMP <=> dADP. ATP + dAMP <=> ADP + dADP (R01547, EC 2.7.4.3). Catalysed by adenylate kinase: adk.
- Adenosine <=> Adenine. Adenosine + Orthophosphate <=> Adenine + alpha-D-Ribose 1-phosphate (R01561, EC 2.4.2.1). Catalysed by purine-nucleoside/S-methyl-5'-thioadenosine phosphorylase / adenosine deaminase: MA7_02380.
- dGMP <=> dGDP. ATP + dGMP <=> ADP + dGDP (R02090, EC 2.7.4.8). Catalysed by guanylate kinase: gmk.
- dZMP => dZDP. dZMP + ATP <=> dZDP + ADP (R12852, EC 2.7.4.8). Catalysed by guanylate kinase: gmk.
- dZDP => dZTP. dZDP + ATP <=> dZTP + ADP (R12853, EC 2.7.4.6). Catalysed by nucleoside-diphosphate kinase: ndk.
- dGTP => Deoxyguanosine. dGTP + H2O <=> Deoxyguanosine + Triphosphate (R01856, EC 3.1.5.1). Catalysed by dGTPase: MA7_00310.
- Guanosine 3'-diphosphate 5'-triphosphate <=> Guanosine 3',5'-bis(diphosphate). Guanosine 3'-diphosphate 5'-triphosphate + H2O <=> Guanosine 3',5'-bis(diphosphate) + Orthophosphate (R03409, EC 3.6.1.11, 3.6.1.40). Catalysed by exopolyphosphatase / guanosine-5'-triphosphate,3'-diphosphate pyrophosphatase: MA7_01425.
- IDP <=> ITP. ATP + IDP <=> ADP + ITP (R00722, EC 2.7.4.6). Catalysed by nucleoside-diphosphate kinase: ndk.
- dIDP <=> dITP. ATP + dIDP <=> ADP + dITP (R03530, EC 2.7.4.6). Catalysed by nucleoside-diphosphate kinase: ndk.

Modules complete in this genome:
- Deoxyribonucleotide biosynthesis, ADP/GDP/CDP/UDP => dATP/dGTP/dCTP/dUTP (M00053)
